# Cardiolipin Biosynthesis CL(i-12:0/i-15:0/i-17:0/a-25:0) (SMP0052235, PW053143)

Organism: Homo sapiens
Category: Disease

## Summary
Cardiolipin (CL) is an important component of the inner mitochondrial membrane where it constitutes about 20% of the total lipid composition. It is essential for the optimal function of numerous enzymes that are involved in mitochondrial energy metabolism. (Wikipedia) Cardiolipin biosynthesis occurs mainly in the mitochondria, but there also exists an alternative synthesis route for CDP-diacylglycerol that takes place in the endoplasmic reticulum. This second route may supplement this pathway. All membrane-localized enzymes are coloured dark green in the image. First, dihydroxyacetone phosphate (or glycerone phosphate) from glycolysis is used by the cytosolic enzyme glycerol-3-phosphate dehydrogenase [NAD(+)] to synthesize sn-glycerol 3-phosphate. Second, the mitochondrial outer membrane enzyme glycerol-3-phosphate acyltransferase esterifies an acyl-group to the sn-1 position of sn-glycerol 3-phosphate to form 1-acyl-sn-glycerol 3-phosphate (lysophosphatidic acid or LPA). Third, the enzyme 1-acyl-sn-glycerol-3-phosphate acyltransferase converts LPA into phosphatidic acid (PA or 1,2-diacyl-sn-glycerol 3-phosphate) by esterifying an acyl-group to the sn-2 position of the glycerol backbone. PA is then transferred to the inner mitochondrial membrane to continue cardiolipin synthesis. Fourth, magnesium-dependent phosphatidate cytidylyltransferase catalyzes the conversion of PA into CDP-diacylglycerol. Fifth, CDP-diacylglycerol--glycerol-3-phosphate 3-phosphatidyltransferase synthesizes phosphatidylglycerophosphate (PGP). Sixth, phosphatidylglycerophosphatase and protein-tyrosine phosphatase dephosphorylates PGP to form phosphatidylglycerol (PG). Last, cardiolipin synthase catalyzes the synthesis of cardiolipin by transferring a phosphatidyl group from a second CDP-diacylglycerol to PG. It requires a divalent metal cation cofactor. Newly synthesized cardiolipins undergo remodeling, a process carried out by the enzyme tafazzin. A mutated tafazzin gene disrupts this post-synthetic remodeling and causes Barth syndrome (BTHS), an X-linked human disease (PMID: 16973164). BTHS patients seem to lack acyl specificity and consequently, many potential cardiolipin species can exist (PMID: 16226238).

## Proteins
Phosphatidate cytidylyltransferase 2 (CDS2, O95674); Cardiolipin synthase (CRLS1, Q9UJA2); CDP-diacylglycerol--glycerol-3-phosphate 3-phosphatidyltransferase, mitochondrial (PGS1, Q32NB8); Glycerol-3-phosphate acyltransferase 1, mitochondrial (GPAM, Q9HCL2); Glycerol-3-phosphate dehydrogenase [NAD(+)], cytoplasmic (GPD1, P21695); Phosphatidylglycerophosphatase and protein-tyrosine phosphatase 1 (PTPMT1, Q8WUK0); 1-acyl-sn-glycerol-3-phosphate acyltransferase epsilon (AGPAT5, Q9NUQ2)

## Metabolites
CDP-DG(i-12:0/i-15:0); CDP-DG(i-17:0/a-25:0); CL(i-12:0/i-15:0/i-17:0/a-25:0); Coenzyme A; Cytidine monophosphate; Cytidine triphosphate; Dihydroxyacetone phosphate; Glycerol 3-phosphate; Hydrogen Ion; Isododecanoyl-CoA; Isopentadecanoyl-CoA; LPA(i-12:0/0:0); NAD; NADH; PA(i-12:0/i-15:0); PG(i-12:0/i-15:0); PGP(i-12:0/i-15:0); Phosphate; Pyrophosphate; Water

## Steps
1. NADH + Dihydroxyacetone phosphate + Hydrogen Ion => NAD + Glycerol 3-phosphate; catalysed by Glycerol-3-phosphate dehydrogenase [NAD(+)], cytoplasmic (GPD1)
2. Isododecanoyl-CoA + Glycerol 3-phosphate => Coenzyme A + LPA(i-12:0/0:0); catalysed by Glycerol-3-phosphate acyltransferase 1, mitochondrial (GPAM)
3. LPA(i-12:0/0:0) + Isopentadecanoyl-CoA => Coenzyme A + PA(i-12:0/i-15:0); catalysed by 1-acyl-sn-glycerol-3-phosphate acyltransferase epsilon (AGPAT5)
4. Cytidine triphosphate + PA(i-12:0/i-15:0) => Pyrophosphate + CDP-DG(i-12:0/i-15:0); catalysed by Phosphatidate cytidylyltransferase 2 (CDS2); EC 2.7.7.41
5. Glycerol 3-phosphate + CDP-DG(i-12:0/i-15:0) => PGP(i-12:0/i-15:0) + Cytidine monophosphate; catalysed by CDP-diacylglycerol--glycerol-3-phosphate 3-phosphatidyltransferase, mitochondrial (PGS1); EC 2.7.8.5
6. PGP(i-12:0/i-15:0) + Water => PG(i-12:0/i-15:0) + Phosphate; catalysed by Phosphatidylglycerophosphatase and protein-tyrosine phosphatase 1 (PTPMT1)
7. PG(i-12:0/i-15:0) + CDP-DG(i-17:0/a-25:0) => Cytidine monophosphate + CL(i-12:0/i-15:0/i-17:0/a-25:0); catalysed by Cardiolipin synthase (CRLS1)

## Linked pathways
Glycolysis via Dihydroxyacetone phosphate

## References
PMID 16678169, PMID 21173190, PMID 22409430, PMID 18238778, PMID 16460752, PMID 24549054, PMID 7772607, PMID 14702039, PMID 17974005